One subsystem of SRR9219891.asm1 (Gibbons-Lab/2021_microbiome_course_data), a genome-scale metabolic model of an organism or community that the file does not name: 3 reactions and 4 genes.
The model file names no subsystems; reactions are grouped by the subsystem or pathway that their identifiers have in BiGG, VMH, KEGG or MetaCyc, so a group may be only a fragment of its pathway.

1. Phosphoribosylamine---glycine ligase, EC 6.3.4.13
   ATP + Glycine + 5-Phospho-beta-D-ribosylamine <=> ADP + N1-(5-Phospho-D-ribosyl)glycinamide + H+ + Phosphate  (cytosol)
   Genes: k141_85_26

2. Phosphoribosylformylglycinamidine cyclo-ligase, EC 6.3.3.1
   ATP + 2-(Formamido)-N1-(5-phospho-D-ribosyl)acetamidine => ADP + 5-amino-1-(5-phospho-D-ribosyl)imidazole + Phosphate + H+  (cytosol)
   Genes: k141_60_229

3. Phosphoribosylaminoimidazole carboxylase  ATP dependent
   5-amino-1-(5-phospho-D-ribosyl)imidazole + ATP + CO2 + H2O => 5-amino-1-(5-phospho-D-ribosyl)imidazole-4-carboxylate + ADP + 2 H+ + Phosphate  (cytosol)
   Genes: k141_52_192 and k141_52_193

Genes: k141_52_192, k141_52_193, k141_85_26, k141_60_229

Subsystem: Purine metabolism (De novo)